One subsystem of Lactobacillus plantarum strain CIF17A5 (Tjmoutinho/Lactobacillus), a genome-scale metabolic model of Lactiplantibacillus plantarum: 46 reactions and 39 genes.
The model file names no subsystems; reactions are grouped by the subsystem or pathway that their identifiers have in BiGG, VMH, KEGG or MetaCyc, so a group may be only a fragment of its pathway.

reaction | equation | compartment | EC | gene rule | PMID
ATP phosphohydrolase (protein-secreting) | H2O + ATP → ADP + Phosphate + H+ | cytosol | 3.6.1.15, 3.6.1.3, 3.6.1.5 | 1590_._343_._peg_._1920 or 1590_._343_._peg_._787 | -
ATP:adenylylsulfate 3'-phosphotransferase | ATP + APS ⇌ ADP + 3-phosphoadenylylsulfate + H+ | cytosol | 2.7.1.25 | 1590_._343_._peg_._1317 | -
guanosine-3',5'-bis(diphosphate) 3'-diphosphohydrolase | H2O + Guanosine 3',5'-bis(diphosphate) → PPi + GDP | cytosol | 3.1.7.2 | 1590_._343_._peg_._501 | -
ATP:AMP phosphotransferase | ATP + AMP + H+ ⇌ 2 ADP | cytosol | 2.7.4.3 | 1590_._343_._peg_._672 | -
2'-Deoxyguanosine 5'-triphosphate:oxydized-thioredoxin 2'-oxidoreductase | GTP + trdrd → H2O + dGTP + trdox | cytosol | 1.17.4.2 | 1590_._343_._peg_._2903 | -
ATP:dGDP phosphotransferase | ATP + dGDP ⇌ ADP + dGTP | cytosol | 2.7.4.6 | 1590_._343_._peg_._986 | -
ATP:deoxyguanosine 5'-phosphotransferase | ATP + Deoxyguanosine ⇌ ADP + H+ + dGMP | cytosol | 2.7.1.113 | ((1590_._343_._peg_._1286 or 1590_._343_._peg_._706) and (1590_._343_._peg_._1286 or 1590_._343_._peg_._706)) or (1590_._343_._peg_._1286 or 1590_._343_._peg_._706) | -
ATP:(d)GMP phosphotransferase | ATP + H+ + dGMP ⇌ ADP + dGDP | cytosol | 2.7.4.12, 2.7.4.8 | 1590_._343_._peg_._1505 or 1590_._343_._peg_._1505 | -
Adenosine ribohydrolase | H2O + Adenosine ⇌ D-Ribose + Adenine | cytosol | 3.2.2.1, 3.2.2.7, 3.2.2.8 | 1590_._343_._peg_._3037 | -
Xanthosine ribohydrolase | H2O + Xanthosine ⇌ D-Ribose + XAN | cytosol | 3.2.2.1, 3.2.2.8 | 1590_._343_._peg_._3037 | -
Inosine ribohydrolase | H2O + Inosine ⇌ D-Ribose + HYXN | cytosol | 3.2.2.1, 3.2.2.2, 3.2.2.8 | 1590_._343_._peg_._3037 | -
Guanosine ribohydrolase | H2O + Guanosine ⇌ D-Ribose + Guanine | cytosol | 3.2.2.1, 3.2.2.8 | 1590_._343_._peg_._3037 | -
GMP:diphosphate 5-phospho-alpha-D-ribosyltransferase | PRPP + Guanine → PPi + H+ + GMP | cytosol | 2.4.2.22, 2.4.2.7, 2.4.2.8 | 1590_._343_._peg_._2839 | -
inosine-5'-phosphate:NADP+ oxidoreductase (aminating) | NADPH + 2 H+ + GMP → NADP + NH3 + IMP | cytosol | 1.6.6.8, 1.7.1.7 | 1590_._343_._peg_._2564 | -
IMP:L-aspartate ligase (GDP-forming) | GTP + L-Aspartate + IMP → Phosphate + GDP + 2 H+ + Adenylosuccinate | cytosol | 6.3.4.4 | 1590_._343_._peg_._2565 | -
N6-(1,2-dicarboxyethyl)AMP AMP-lyase (fumarate-forming) | Adenylosuccinate ⇌ AMP + Fumarate | cytosol | 4.3.2.2 | 1590_._343_._peg_._2566 or 1590_._343_._peg_._2566 | -
1-(5'-Phosphoribosyl)-5-amino-4-(N-succinocarboxamide)-imidazole AMP-lyase | SAICAR ⇌ H+ + Fumarate + AICAR | cytosol | 4.3.2.2 | 1590_._343_._peg_._2566 or 1590_._343_._peg_._2566 | -
10-Formyltetrahydrofolate:5'-phosphoribosyl-5-amino-4-imidazolecarboxamide formyltransferase | 10-Formyltetrahydrofolate + AICAR ⇌ Tetrahydrofolate + FAICAR | cytosol | 2.1.2.3 | 1590_._343_._peg_._1191 and 1590_._343_._peg_._1191 | -
10-Formyltetrahydrofolate:5'-phosphoribosylglycinamide formyltransferase | 10-Formyltetrahydrofolate + GAR ⇌ H+ + Tetrahydrofolate + N-Formyl-GAR | cytosol | 2.1.2.2 | 1590_._343_._peg_._1192 or 1590_._343_._peg_._1192 | -
5'-Phosphoribosylformylglycinamide:L-glutamine amido-ligase (ADP-forming) | H2O + ATP + L-Glutamine + N-Formyl-GAR → ADP + Phosphate + L-Glutamate + H+ + 5'-Phosphoribosylformylglycinamidine | cytosol | 6.3.5.3 | 1590_._343_._peg_._1195 and 1590_._343_._peg_._1196 and 1590_._343_._peg_._1197 | -
2-(Formamido)-N1-(5-phosphoribosyl)acetamidine cyclo-ligase (ADP-forming) | ATP + 5'-Phosphoribosylformylglycinamidine ⇌ ADP + Phosphate + H+ + AIR | cytosol | 6.3.3.1 | 1590_._343_._peg_._1193 or 1590_._343_._peg_._1193 | -
IMP 1,2-hydrolase (decyclizing) | H2O + IMP ⇌ FAICAR | cytosol | 2.1.2.3, 3.5.4.10 | 1590_._343_._peg_._1191 and 1590_._343_._peg_._1191 | -
IMP:NAD+ oxidoreductase | H2O + NAD + IMP ⇌ NADH + H+ + XMP | cytosol | 1.1.1.205 | 1590_._343_._peg_._2344 | -
ATP:GMP phosphotransferase | ATP + H+ + GMP ⇌ ADP + GDP | cytosol | 2.7.4.8 | 1590_._343_._peg_._1505 or 1590_._343_._peg_._1505 | -
IMP:diphosphate phospho-D-ribosyltransferase | PRPP + HYXN → PPi + H+ + IMP | cytosol | 2.4.2.8 | 1590_._343_._peg_._2839 | -
XMP:pyrophosphate phosphoribosyltransferase | PRPP + XAN → PPi + H+ + XMP | cytosol | 2.4.2.22, 2.4.2.8 | 1590_._343_._peg_._2839 or 1590_._343_._peg_._607 | -
Adenine aminohydrolase | H2O + H+ + Adenine → NH3 + HYXN | cytosol | 3.5.4.2 | 1590_._343_._peg_._259 | -
AMP:diphosphate phospho-D-ribosyltransferase | PRPP + Adenine → PPi + AMP + H+ | cytosol | 2.4.2.7, 2.4.2.8 | 1590_._343_._peg_._1577 or 1590_._343_._peg_._2793 | -
5-phosphoribosylamine:diphosphate phospho-alpha-D-ribosyltransferase (glutamate-amidating) | H2O + L-Glutamine + PRPP → PPi + L-Glutamate + H+ + 5-Phosphoribosylamine | cytosol | 2.4.2.14 | 1590_._343_._peg_._1194 or 1590_._343_._peg_._1541 | -
5-Phospho-D-ribosylamine:glycine ligase (ADP-forming) | ATP + Glycine + 5-Phosphoribosylamine → ADP + Phosphate + H+ + GAR | cytosol | 6.3.4.13 | 1590_._343_._peg_._1190 | -
ATP:GDP phosphotransferase | ATP + GDP ⇌ ADP + GTP | cytosol | 2.7.4.6 | 1590_._343_._peg_._986 | -
1-(5-Phosphoribosyl)-5-amino-4-carboxyimidazole:L-aspartate ligase (ADP-forming) | ATP + L-Aspartate + 5'-Phosphoribosyl-4-carboxy-5-aminoimidazole → ADP + Phosphate + H+ + SAICAR | cytosol | 6.3.2.6 | 1590_._343_._peg_._1198 or 1590_._343_._peg_._1193 | -
ATP:IDP phosphotransferase | ATP + IDP ⇌ ADP + ITP | cytosol | 2.7.4.6 | 1590_._343_._peg_._986 | -
ADPribose ribophosphohydrolase | H2O + ADPribose → AMP + 2 H+ + ribose-5-phosphate | cytosol | 3.6.1.-, 3.6.1.13, 3.6.1.21 | 1590_._343_._peg_._1658 | -
ATP:deoxyadenosine 5'-phosphotransferase | ATP + Deoxyadenosine ⇌ ADP + H+ + dAMP | cytosol | 2.7.1.76 | (1590_._343_._peg_._1286 or 1590_._343_._peg_._706) and (1590_._343_._peg_._1286 or 1590_._343_._peg_._706) | -
ATP:dAMP phosphotransferase | ATP + H+ + dAMP ⇌ ADP + dADP | cytosol | 2.7.4.11, 2.7.4.3 | 1590_._343_._peg_._672 | -
ATP:dADP phosphotransferase | ATP + dADP ⇌ ADP + dATP | cytosol | 2.7.4.6 | 1590_._343_._peg_._986 | -
2'-Deoxyadenosine 5'-diphosphate:oxidized-thioredoxin 2'-oxidoreductase | ADP + trdrd → H2O + dADP + trdox | cytosol | 1.17.4.1 | 1590_._343_._peg_._1154 and 1590_._343_._peg_._1881 and 1590_._343_._peg_._1882 | -
ATP:GTP 3'-diphosphotransferase | ATP + GTP ⇌ AMP + 2 H+ + Guanosine 5'-triphosphate,3'-diphosphate | cytosol | 2.7.6.5 | 1590_._343_._peg_._501 or (1590_._343_._peg_._1022 or 1590_._343_._peg_._1691) | -
2',3'-Cyclic AMP 3'-nucleotidohydrolase | H2O + 2',3'-Cyclic AMP → H+ + 3'-AMP | cytosol | 3.1.4.16 | 1590_._343_._peg_._219 | -
2',3'-Cyclic GMP 3'-nucleotidohydrolase | H2O + 2',3'-Cyclic GMP → H+ + Gp | cytosol | 3.1.4.16 | 1590_._343_._peg_._219 | -
ATP:adenosine 5'-phosphotransferase | ATP + Adenosine ⇌ ADP + AMP + H+ | cytosol | 2.7.1.20, 2.7.1.74 | 1590_._343_._peg_._1400 | -
2'-Deoxyguanosine 5'-diphosphate:oxidized-thioredoxin 2'-oxidoreductase | GDP + trdrd → H2O + dGDP + trdox | cytosol | 1.17.4.1 | 1590_._343_._peg_._1154 and 1590_._343_._peg_._1881 and 1590_._343_._peg_._1882 | -
5-Hydroxyisourate amidohydrolase | H2O + 5-Hydroxyisourate → H+ + 5-Hydroxy-2-oxo-4-ureido-2,5-dihydro-1H-imidazole-5-carboxylate | cytosol | 3.5.2.17 | 1590_._343_._peg_._1178 | -
rxn04457 | 5-Hydroxy-2-oxo-4-ureido-2,5-dihydro-1H-imidazole-5-carboxylate → CO2 + (R)-Allantoin | cytosol | - | - | -
2'-Deoxyadenosine 5'-triphosphate:oxydized-thioredoxin 2'-oxidoreductase | ATP + trdrd → H2O + dATP + trdox | cytosol | 1.17.4.2 | 1590_._343_._peg_._2903 | -

Genes: 1590_._343_._peg_._2839, 1590_._343_._peg_._1920, 1590_._343_._peg_._787, 1590_._343_._peg_._2566, 1590_._343_._peg_._1317, 1590_._343_._peg_._501, 1590_._343_._peg_._2564, 1590_._343_._peg_._672, 1590_._343_._peg_._259, 1590_._343_._peg_._2903, 1590_._343_._peg_._1286, 1590_._343_._peg_._706, 1590_._343_._peg_._3037, 1590_._343_._peg_._1577, 1590_._343_._peg_._2793, 1590_._343_._peg_._1194, 1590_._343_._peg_._1541, 1590_._343_._peg_._986, 1590_._343_._peg_._2565, 1590_._343_._peg_._1505, 1590_._343_._peg_._1198, 1590_._343_._peg_._1193, 1590_._343_._peg_._607, 1590_._343_._peg_._1191, 1590_._343_._peg_._1658, 1590_._343_._peg_._1190, 1590_._343_._peg_._1154, 1590_._343_._peg_._1881, 1590_._343_._peg_._1882, 1590_._343_._peg_._1022, 1590_._343_._peg_._1691, 1590_._343_._peg_._219, 1590_._343_._peg_._2344, 1590_._343_._peg_._1195, 1590_._343_._peg_._1196, 1590_._343_._peg_._1197, 1590_._343_._peg_._1400, 1590_._343_._peg_._1178, 1590_._343_._peg_._1192

Subsystem: Purine metabolism